Path2Models BMID000000142673: Tryptophan metabolism
Organism: Listeria monocytogenes Finland 1998
3 reactions and 4 genes.
The model assigns no subsystems; reactions are grouped by the KEGG pathway of their KEGG reaction, so a group may be only a fragment of its pathway. Arrows are two-way because the pipeline did not curate directions.

1. Acetyl-CoA:acetyl-CoA C-acetyltransferase (MNXR341_i), EC 2.3.1.16, 2.3.1.9
   CoA + acetoacetyl-CoA(4-) <-> 2 acetyl-CoA(4-)  (intracellular)
   Genes: LMLG_1711

2. R02670 (MNXR46091_i), EC 1.11.1.21, 1.11.1.6
   2 H(+) + 2 hydrogen peroxide + 2 superoxide + Cinnavalininate <-> 2 3-hydroxyanthranilate + 4 dioxygen  (intracellular)
   Genes: LMLG_0240

3. Indole-3-acetamide amidohydrolase (MNXR55042_i), EC 3.5.1.4
   H2O + indole-3-acetamide <-> NH4(+) + indole-3-acetate  (intracellular)
   Genes: LMLG_1221 or LMLG_2468

Genes: LMLG_1711, LMLG_0240, LMLG_1221, LMLG_2468